Purine catabolism in Neisseria sicca ATCC 29256
Subsystem of AGORA2 Neisseria sicca ATCC 29256, a genome-scale metabolic model of Neisseria sicca ATCC 29256, version 2.01. It holds 3 reactions and 5 genes.
Reactions are grouped by the subsystem they have in other AGORA2 strains.

reaction | equation | compartment | EC | gene rule | PMID
5AIZCDC: 5aizc decarboxylase | 5-amino-1-(5-phospho-D-ribosyl)imidazole-4-carboxylate + proton => 5-amino-1-(5-phospho-D-ribosyl)imidazole + Carbon dioxide | cytoplasm | 4.1.1.21 | (NEISICOT_RS11540 and NEISICOT_RS03580) or NEISICOT_RS03580 or NEISICOT_RS11540 | -
ADA: Adenosine Deaminase | Adenosine + Water + proton => Inosine + Ammonium | cytoplasm | 3.5.4.4 | NEISICOT_RS06600 | -
XPPT: xanthine phosphoribosyltransferase | 5-Phospho-alpha-D-ribose 1-diphosphate + Xanthine => Diphosphate + Xanthosine 5-phosphate | cytoplasm | 2.4.2.22, 2.4.2.8 | NEISICOT_RS01645 or NEISICOT_RS02795 | -

Genes: NEISICOT_RS11540, NEISICOT_RS03580, NEISICOT_RS06600, NEISICOT_RS01645, NEISICOT_RS02795